Chlorocyclohexane and chlorobenzene degradation in Francisella tularensis subsp. tularensis
Subsystem of 119856.8 (emmamglass/PATHGENN), a genome-scale metabolic model of Francisella tularensis subsp. tularensis. It holds 9 reactions and 3 genes.
The model file names no subsystems; reactions are grouped by the subsystem or pathway that their identifiers have in BiGG, VMH, KEGG or MetaCyc, so a group may be only a fragment of its pathway.
The model names genes by KEGG entries, such as srub:C2R22_03425. These are probably homologs, not this organism's own genes.

- trans-4-Carboxymethylenebut-2-en-4-olide + H2O <=> Maleylacetate + H+ in the cytosol. 4-carboxymethylenebut-2-en-4-olide lactonohydrolase (EC 3.1.1.45), encoded by srub:C2R22_03425 or xba:C7S18_18470.
- 4-Carboxymethylenebut-2-en-4-olide + H2O <=> H+ + Maleylacetate in the cytosol. 4-Carboxymethylenebut-2-en-4-olide lactonohydrolase (EC 3.1.1.45), encoded by srub:C2R22_03425 or xba:C7S18_18470.
- 2,5-Dichloro-carboxymethylenebut-2-en-4-olide + H2O => 2,5-Dichloro-4-oxohex-2-enedioate + H+ in the cytosol. 4-carboxymethylenebut-2-en-4-olide lactonohydrolase (EC 3.1.1.45), encoded by srub:C2R22_03425 or xba:C7S18_18470.
- 2,3,5-Trichlorodienelactone + H2O => 2,3,5-Trichloromaleylacetate + H+ in the cytosol. 2,3,5-trichlorodienelactone lactonohydrolase (EC 3.1.1.45), encoded by srub:C2R22_03425 or xba:C7S18_18470.
- Protoanemonin + H2O <=> cis-Acetylacrylate + H+ in the cytosol. Protoanemonin lactonohydrolase (EC 3.1.1.45), encoded by srub:C2R22_03425 or xba:C7S18_18470.
- 1,3,4,6-Tetrachloro-1,4-cyclohexadiene + H2O <=> H+ + Cl- + 2,4,5-Trichloro-2,5-cyclohexadiene-1-ol in the cytosol. 1,3,4,6-Tetrachloro-1,4-cyclohexadiene chlorohydrolase (EC 3.8.1.5), encoded by dia:Dtpsy_1592.
- 2,4,5-Trichloro-2,5-cyclohexadiene-1-ol + H2O <=> 2,5-Dichloro-2,5-cyclohexadiene-1,4-diol + H+ + Cl- in the cytosol. LINB2-RXN (EC 3.8.1.5), encoded by dia:Dtpsy_1592.
- beta-BHC + H2O <=> beta-2,3,4,5,6-Pentachlorocyclohexanol + H+ + Cl- in the cytosol. beta-hexachlorocyclohexane halidohydrolase (EC 3.8.1.5), encoded by dia:Dtpsy_1592.
- H2O + beta-2,3,4,5,6-Pentachlorocyclohexanol <=> beta-2,3,5,6-Tetrachloro-1,4-cyclohexanediol + H+ + Cl- in the cytosol. beta-2,3,4,5,6-Pentachlorocyclohexanol halidohydrolase (EC 3.8.1.5), encoded by dia:Dtpsy_1592.

Genes: srub:C2R22_03425, xba:C7S18_18470, dia:Dtpsy_1592